One subsystem of Cola_base (Unsaif/metabolic_modelling_advancements), a genome-scale metabolic model of an organism or community that the file does not name: 3 reactions and 2 genes.
The model file names no subsystems; reactions are grouped by the subsystem or pathway that their identifiers have in BiGG, VMH, KEGG or MetaCyc, so a group may be only a fragment of its pathway.

- H2O + 5-Oxo-4,5-dihydrofuran-2-acetate -> H+ + 3-Oxoadipate in the cytosol. 3-oxoadipate enol-lactone hydrolase (EC 3.1.1.24), encoded by WP_015268024.1 or WP_083891965.1.
- O2 + 3,4-Dihydroxybenzoate -> 2 H+ + Cis,cis-Butadiene-1,2,4-tricarboxylate in the cytosol. Protocatechuate 3 4 dioxygenase (EC 1.13.11.3), no gene assigned.
- H+ + Cis,cis-Butadiene-1,2,4-tricarboxylate -> 4-Carboxymuconolactone in the cytosol. MUCCY kt (EC 5.5.1.2), no gene assigned.

Subsystem: Aromatic Compounds Degradation, B Ketoadipate pathway